inosine-5'-phosphate biosynthesis III in an organism or community that the file does not name
Subsystem of Generated by homology with MetaCyc database (JunGeng/Microbiota-D3), a genome-scale metabolic model of an organism or community that the file does not name. It holds 3 reactions and 3 genes.

1. inosine monophosphate cyclohydrolase;IMP cyclohydrolase, EC 3.5.4.10
   IMP + H2O <-> 5-formamido-1-(5-phospho-D-ribosyl)-imidazole-4-carboxamide  (system)
   Genes: WP_003530814.1

2. phosphoribosylaminoimidazole-succinocarboxamide synthase;phosphoribosylamidoimidazole-succinocarboxamide synthetase, EC 6.3.2.6
   ATP + L-aspartate + 5-amino-1-(5-phospho-D-ribosyl)imidazole-4-carboxylate -> ADP + 5'-phosphoribosyl-4-(N-succinocarboxamide)-5-aminoimidazole + H+ + phosphate  (system)
   Genes: WP_003532961.1

3. adenylosuccinate lyase;SAICAR lyase;5'-phosphoribosyl-4-(N-succinocarboxamide)-5-aminoimidazole lyase, EC 4.3.2.2
   5'-phosphoribosyl-4-(N-succinocarboxamide)-5-aminoimidazole <-> 5-amino-1-(5-phospho-D-ribosyl)imidazole-4-carboxamide + fumarate  (system)
   Genes: WP_003532959.1

Genes: WP_003530814.1, WP_003532959.1, WP_003532961.1